One subsystem of Mergem of draft translated to metanetx (mergem v1.1.0) (natJimenez/eukaryo_methods), a genome-scale metabolic model of an organism or community that the file does not name: 7 reactions and 89 genes.
The model file names no subsystems; reactions are grouped by the subsystem or pathway that their identifiers have in BiGG, VMH, KEGG or MetaCyc, so a group may be only a fragment of its pathway.

reaction | equation | compartment | EC | gene rule | PMID
phosphatidylinositol synthase | a CDP-diacylglycerol + myo-inositol -> a 1-phosphatidyl-1D-myo-inositol + CMP + H+ | cytosol | - | gp_EGW__ZERO____NINE____EIGHT____SEVEN____NINE______FOUR____SIX______ONE__ or gp_EGW__ZERO____NINE____EIGHT____EIGHT____TWO______FOUR____SIX______ONE__ | -
1-phosphatidylinositol-3-kinase | a 1-phosphatidyl-1D-myo-inositol + ATP -> a 1-phosphatidyl-1D-myo-inositol 3-phosphate + ADP + H+ | cytosol | - | gp_EGV__NINE____EIGHT____TWO____FOUR____ZERO______FOUR____SIX______ONE__ or gp_EGV__NINE____TWO____THREE____FIVE____ZERO______FOUR____SIX______ONE__ or gp_EGW__ZERO____SEVEN____FOUR____ONE____NINE______FOUR____SIX______ONE__ or gp_EGV__NINE____SIX____FOUR____EIGHT____SEVEN______FOUR____SIX______ONE__ or gp_EGW__ZERO____FOUR____TWO____SEVEN____ONE______FOUR____SIX______ONE__ or gp_EGV__NINE____EIGHT____THREE____FIVE____TWO______FOUR____SIX______ONE__ or gp_EGV__NINE____EIGHT____FOUR____NINE____NINE______FOUR____SIX______ONE__ or gp_EGW__ZERO____FIVE____SIX____SIX____TWO______FOUR____SIX______ONE__ or gp_EGW__ONE____TWO____THREE____ONE____SIX______FOUR____SIX______ONE__ or gp_EGW__ONE____ONE____NINE____ZERO____THREE______FOUR____SIX______ONE__ or gp_EGV__NINE____EIGHT____FIVE____ZERO____ZERO______FOUR____SIX______ONE__ or gp_EGW__ZERO____TWO____TWO____THREE____FOUR______FOUR____SIX______ONE__ or gp_EGV__NINE____SIX____FIVE____NINE____NINE______FOUR____SIX______ONE__ or gp_EGW__ZERO____ZERO____FOUR____NINE____THREE______FOUR____SIX______ONE__ or gp_EGV__NINE____TWO____SIX____TWO____FOUR______FOUR____SIX______ONE__ or gp_EGV__NINE____EIGHT____SEVEN____FOUR____ZERO______FOUR____SIX______ONE__ or gp_EGV__NINE____NINE____FOUR____SIX____FIVE______FOUR____SIX______ONE__ or gp_EGW__ZERO____THREE____ZERO____SEVEN____EIGHT______FOUR____SIX______ONE__ or gp_EGW__ONE____THREE____THREE____THREE____ZERO______FOUR____SIX______ONE__ or gp_EGV__NINE____FOUR____FIVE____EIGHT____TWO______FOUR____SIX______ONE__ or gp_EGV__NINE____TWO____TWO____ONE____SEVEN______FOUR____SIX______ONE__ or gp_EGW__ONE____ONE____NINE____ZERO____TWO______FOUR____SIX______ONE__ or gp_EGW__ZERO____EIGHT____ZERO____ZERO____FOUR______FOUR____SIX______ONE__ or gp_EGV__NINE____EIGHT____EIGHT____SEVEN____FIVE______FOUR____SIX______ONE__ or gp_EGV__NINE____FOUR____SIX____SEVEN____SIX______FOUR____SIX______ONE__ or gp_EGV__NINE____EIGHT____SEVEN____FOUR____ONE______FOUR____SIX______ONE__ or gp_EGW__ONE____ZERO____THREE____ONE____EIGHT______FOUR____SIX______ONE__ or gp_EGW__ONE____FOUR____ONE____ONE____ONE______FOUR____SIX______ONE__ or gp_EGW__ZERO____FIVE____SIX____SIX____THREE______FOUR____SIX______ONE__ or gp_EGV__NINE____SEVEN____FOUR____FIVE____THREE______FOUR____SIX______ONE__ or gp_EGW__ONE____ZERO____TWO____FOUR____EIGHT______FOUR____SIX______ONE__ or gp_EGV__NINE____ONE____NINE____FIVE____SIX______FOUR____SIX______ONE__ or gp_EGW__ZERO____FIVE____ZERO____EIGHT____FOUR______FOUR____SIX______ONE__ or gp_EGW__ONE____TWO____NINE____SIX____SIX______FOUR____SIX______ONE__ or gp_EGW__ONE____FOUR____FOUR____FIVE____TWO______FOUR____SIX______ONE__ or gp_EGV__NINE____FIVE____SEVEN____FOUR____FIVE______FOUR____SIX______ONE__ or gp_EGW__ONE____FOUR____ONE____EIGHT____NINE______FOUR____SIX______ONE__ or gp_EGW__ZERO____FIVE____ZERO____EIGHT____THREE______FOUR____SIX______ONE__ or gp_EGW__ONE____ZERO____SEVEN____SIX____ONE______FOUR____SIX______ONE__ or gp_EGW__ZERO____ONE____THREE____NINE____SIX______FOUR____SIX______ONE__ or gp_EGW__ONE____ONE____NINE____ZERO____ONE______FOUR____SIX______ONE__ or gp_EGW__ZERO____ZERO____THREE____NINE____EIGHT______FOUR____SIX______ONE__ or gp_EGV__NINE____NINE____SEVEN____THREE____SIX______FOUR____SIX______ONE__ | -
1-phosphatidylinositol-3-phosphate 5-kinase | a 1-phosphatidyl-1D-myo-inositol 3-phosphate + ATP -> 1-phosphatidyl-1D-myo-inositol 3,5-bisphosphate + ADP + H+ | cytosol | - | gp_EGW__ONE____THREE____FIVE____THREE____THREE______FOUR____SIX______ONE__ or gp_EGV__NINE____FOUR____EIGHT____EIGHT____NINE______FOUR____SIX______ONE__ or gp_EGW__ONE____THREE____FIVE____THREE____FIVE______FOUR____SIX______ONE__ or gp_EGW__ONE____THREE____FIVE____THREE____FOUR______FOUR____SIX______ONE__ or gp_EGV__NINE____FOUR____EIGHT____THREE____THREE______FOUR____SIX______ONE__ | -
phosphatidylinositol 4-kinase | a 1-phosphatidyl-1D-myo-inositol + ATP -> a 1-phosphatidyl-1D-myo-inositol 4-phosphate + ADP + H+ | cytosol | - | gp_EGW__ONE____TWO____SIX____ZERO____ZERO______FOUR____SIX______ONE__ or gp_EGV__NINE____NINE____TWO____NINE____TWO______FOUR____SIX______ONE__ or gp_EGV__NINE____FOUR____EIGHT____THREE____SEVEN______FOUR____SIX______ONE__ or gp_EGW__ZERO____NINE____FIVE____EIGHT____NINE______FOUR____SIX______ONE__ | -
phosphatidylinositol-4-phosphate 3-kinase | a 1-phosphatidyl-1D-myo-inositol 4-phosphate + ATP -> a 1-phosphatidyl-1D-myo-inositol 3,4-bisphosphate + ADP + H+ | cytosol | - | gp_EGW__ONE____TWO____THREE____ONE____SIX______FOUR____SIX______ONE__ or gp_EGW__ZERO____TWO____TWO____THREE____FOUR______FOUR____SIX______ONE__ or gp_EGV__NINE____TWO____SIX____TWO____FOUR______FOUR____SIX______ONE__ or gp_EGW__ZERO____FOUR____TWO____SEVEN____ONE______FOUR____SIX______ONE__ or gp_EGV__NINE____SIX____FIVE____NINE____NINE______FOUR____SIX______ONE__ or gp_EGV__NINE____EIGHT____SEVEN____FOUR____ONE______FOUR____SIX______ONE__ or gp_EGW__ONE____ZERO____SEVEN____SIX____ONE______FOUR____SIX______ONE__ or gp_EGV__NINE____EIGHT____SEVEN____FOUR____ZERO______FOUR____SIX______ONE__ | -
phosphatidylinositol 4 phosphate 5 kinase | a 1-phosphatidyl-1D-myo-inositol 4-phosphate + ATP -> a 1-phosphatidyl-1D-myo-inositol 4,5-bisphosphate + ADP + H+ | cytosol | - | gp_EGW__ZERO____TWO____TWO____EIGHT____ONE______FOUR____SIX______ONE__ or gp_EGW__ONE____THREE____FIVE____THREE____THREE______FOUR____SIX______ONE__ or gp_EGW__ZERO____FIVE____ONE____THREE____THREE______FOUR____SIX______ONE__ or gp_EGW__ZERO____THREE____ONE____TWO____SIX______FOUR____SIX______ONE__ or gp_EGW__ONE____THREE____FIVE____THREE____FIVE______FOUR____SIX______ONE__ or gp_EGW__ONE____THREE____FIVE____THREE____FOUR______FOUR____SIX______ONE__ or gp_EGW__ZERO____SEVEN____SIX____SEVEN____ONE______FOUR____SIX______ONE__ or gp_EGW__ZERO____FIVE____TWO____SEVEN____NINE______FOUR____SIX______ONE__ or gp_EGV__NINE____FOUR____EIGHT____THREE____THREE______FOUR____SIX______ONE__ | -
phosphatidylinositol-4,5-bisphosphate 3-kinase | a 1-phosphatidyl-1D-myo-inositol 4,5-bisphosphate + ATP -> 1-phosphatidyl-1D-myo-inositol 3,4,5-trisphosphate + ADP + H+ | cytosol | - | gp_EGW__ONE____THREE____TWO____FOUR____ONE______FOUR____SIX______ONE__ or gp_EGW__ZERO____TWO____FOUR____SEVEN____NINE______FOUR____SIX______ONE__ or gp_EGV__NINE____EIGHT____TWO____FOUR____ZERO______FOUR____SIX______ONE__ or gp_EGV__NINE____TWO____THREE____FIVE____ZERO______FOUR____SIX______ONE__ or gp_EGW__ZERO____SEVEN____FOUR____ONE____NINE______FOUR____SIX______ONE__ or gp_EGV__NINE____SIX____FOUR____EIGHT____SEVEN______FOUR____SIX______ONE__ or gp_EGW__ZERO____SIX____SEVEN____ZERO____NINE______FOUR____SIX______ONE__ or gp_EGV__NINE____EIGHT____THREE____FIVE____TWO______FOUR____SIX______ONE__ or gp_EGW__ONE____ZERO____ONE____ONE____SEVEN______FOUR____SIX______ONE__ or gp_EGW__ZERO____FOUR____TWO____SEVEN____ONE______FOUR____SIX______ONE__ or gp_EGV__NINE____THREE____EIGHT____FIVE____FIVE______FOUR____SIX______ONE__ or gp_EGV__NINE____EIGHT____FOUR____NINE____NINE______FOUR____SIX______ONE__ or gp_EGW__ONE____ONE____FOUR____EIGHT____TWO______FOUR____SIX______ONE__ or gp_EGV__NINE____EIGHT____FIVE____ZERO____ZERO______FOUR____SIX______ONE__ or gp_EGW__ZERO____FIVE____TWO____NINE____EIGHT______FOUR____SIX______ONE__ or gp_EGW__ONE____ONE____NINE____ZERO____THREE______FOUR____SIX______ONE__ or gp_EGV__NINE____SEVEN____SIX____THREE____SEVEN______FOUR____SIX______ONE__ or gp_EGW__ZERO____THREE____ONE____TWO____SIX______FOUR____SIX______ONE__ or gp_EGW__ONE____THREE____SEVEN____THREE____THREE______FOUR____SIX______ONE__ or gp_EGV__NINE____SIX____FIVE____NINE____NINE______FOUR____SIX______ONE__ or gp_EGV__NINE____FIVE____NINE____FOUR____FIVE______FOUR____SIX______ONE__ or gp_EGW__ONE____ZERO____NINE____FIVE____THREE______FOUR____SIX______ONE__ or gp_EGW__ZERO____SIX____NINE____SIX____EIGHT______FOUR____SIX______ONE__ or gp_EGV__NINE____EIGHT____SEVEN____FOUR____ZERO______FOUR____SIX______ONE__ or gp_EGV__NINE____NINE____FOUR____SIX____FIVE______FOUR____SIX______ONE__ or gp_EGW__ZERO____THREE____ZERO____SEVEN____EIGHT______FOUR____SIX______ONE__ or gp_EGV__NINE____SEVEN____NINE____SEVEN____NINE______FOUR____SIX______ONE__ or gp_EGW__ONE____THREE____THREE____THREE____ZERO______FOUR____SIX______ONE__ or gp_EGV__NINE____FOUR____EIGHT____THREE____THREE______FOUR____SIX______ONE__ or gp_EGW__ONE____FOUR____EIGHT____NINE____FOUR______FOUR____SIX______ONE__ or gp_EGV__NINE____TWO____TWO____ONE____SEVEN______FOUR____SIX______ONE__ or gp_EGW__ZERO____SIX____ONE____FOUR____ZERO______FOUR____SIX______ONE__ or gp_EGW__ONE____ONE____NINE____ZERO____TWO______FOUR____SIX______ONE__ or gp_EGW__ONE____TWO____FIVE____TWO____ZERO______FOUR____SIX______ONE__ or gp_EGW__ZERO____EIGHT____ZERO____ZERO____FOUR______FOUR____SIX______ONE__ or gp_EGV__NINE____THREE____EIGHT____FIVE____SEVEN______FOUR____SIX______ONE__ or gp_EGV__NINE____EIGHT____EIGHT____SEVEN____FIVE______FOUR____SIX______ONE__ or gp_EGV__NINE____FOUR____SIX____SEVEN____SIX______FOUR____SIX______ONE__ or gp_EGV__NINE____EIGHT____SEVEN____FOUR____ONE______FOUR____SIX______ONE__ or gp_EGV__NINE____THREE____SEVEN____FIVE____SEVEN______FOUR____SIX______ONE__ or gp_EGW__ZERO____TWO____FOUR____EIGHT____ZERO______FOUR____SIX______ONE__ or gp_EGW__ONE____ZERO____THREE____ONE____EIGHT______FOUR____SIX______ONE__ or gp_EGW__ONE____FOUR____ONE____ONE____ONE______FOUR____SIX______ONE__ or gp_EGV__NINE____SEVEN____FOUR____FIVE____THREE______FOUR____SIX______ONE__ or gp_EGW__ONE____ZERO____FOUR____ZERO____EIGHT______FOUR____SIX______ONE__ or gp_EGV__NINE____ONE____NINE____FIVE____SIX______FOUR____SIX______ONE__ or gp_EGW__ZERO____FIVE____ZERO____EIGHT____FOUR______FOUR____SIX______ONE__ or gp_EGW__ONE____ZERO____TWO____FOUR____EIGHT______FOUR____SIX______ONE__ or gp_EGW__ZERO____TWO____EIGHT____THREE____SIX______FOUR____SIX______ONE__ or gp_EGW__ONE____TWO____NINE____SIX____SIX______FOUR____SIX______ONE__ or gp_EGV__NINE____SIX____TWO____SEVEN____FIVE______FOUR____SIX______ONE__ or gp_EGW__ONE____FOUR____FOUR____FIVE____TWO______FOUR____SIX______ONE__ or gp_EGW__ZERO____ONE____SIX____SEVEN____NINE______FOUR____SIX______ONE__ or gp_EGV__NINE____TWO____SIX____SEVEN____THREE______FOUR____SIX______ONE__ or gp_EGV__NINE____FIVE____SEVEN____FOUR____FIVE______FOUR____SIX______ONE__ or gp_EGV__NINE____ONE____NINE____FOUR____ONE______FOUR____SIX______ONE__ or gp_EGW__ZERO____ONE____SEVEN____TWO____ZERO______FOUR____SIX______ONE__ or gp_EGW__ZERO____ONE____SEVEN____TWO____ONE______FOUR____SIX______ONE__ or gp_EGW__ONE____ZERO____SEVEN____SIX____ONE______FOUR____SIX______ONE__ or gp_EGW__ZERO____FIVE____ZERO____EIGHT____THREE______FOUR____SIX______ONE__ or gp_EGW__ZERO____SIX____NINE____SIX____SEVEN______FOUR____SIX______ONE__ or gp_EGW__ZERO____TWO____EIGHT____NINE____SEVEN______FOUR____SIX______ONE__ or gp_EGW__ONE____ONE____NINE____ZERO____ONE______FOUR____SIX______ONE__ or gp_EGW__ZERO____ZERO____THREE____NINE____EIGHT______FOUR____SIX______ONE__ or gp_EGW__ZERO____ZERO____ONE____ONE____ZERO______FOUR____SIX______ONE__ | -

Subsystem: 3-phosphoinositide biosynthesis